A KEGG organism pathway
Organism: Neisseria meningitidis alpha14 (cnl strain) (Prokaryotes > Bacteria > Betaproteobacteria > Neisseria)
Projected from a reference pathway through KEGG orthologs, so not all of it need apply to this organism.

## Reactions
5-Oxopentanoate <=> Glutarate. 5-Oxopentanoate + NAD+ + H2O <=> Glutarate + NADH + H+ (R02401, EC 1.2.1.20). Catalysed by succinate-semialdehyde dehydrogenase / glutarate-semialdehyde dehydrogenase: gabD (NMO_1316).
[Dihydrolipoyllysine-residue succinyltransferase] S-glutaryldihydrolipoyllysine => Glutaryl-CoA. Glutaryl-CoA + Enzyme N6-(dihydrolipoyl)lysine <=> CoA + [Dihydrolipoyllysine-residue succinyltransferase] S-glutaryldihydrolipoyllysine (R02571, EC 2.3.1.61). Catalysed by 2-oxoglutarate dehydrogenase E2 component (dihydrolipoamide succinyltransferase): sucB (NMO_0852).
Enzyme N6-(dihydrolipoyl)lysine => Enzyme N6-(lipoyl)lysine. Enzyme N6-(dihydrolipoyl)lysine + NAD+ <=> Enzyme N6-(lipoyl)lysine + NADH + H+ (R07618, EC 1.8.1.4). Catalysed by dihydrolipoyl dehydrogenase: lpdA2 (NMO_0844), lpdA3 (NMO_0853), lpdA (NMO_1181).

The pathway described above: Lysine degradation - Neisseria meningitidis alpha14 (cnl strain)
KEGG pathway nmi00310
Class: Metabolism > Amino acid metabolism
